iPC815 (BioModels BIOMD0000001082): C5-Branched dibasic acid metabolism
Organism: an unnamed organism
1 reaction and 2 genes.
The model assigns no subsystems; reactions are grouped by the KEGG pathway of their KEGG reaction, so a group may be only a fragment of its pathway.

1. Acetolactate synthase, EC 2.2.1.6
   H+ + 2 Pyruvate => (S)-2-Acetolactate + CO2  (cytosol)
   Genes: ilvN and ilvB